Path2Models BMID000000141210: Sulfur metabolism
Organism: Fibrobacter succinogenes (strain ATCC 19169 / S85)
7 reactions and 10 genes.
The model assigns no subsystems; reactions are grouped by the KEGG pathway of their KEGG reaction, so a group may be only a fragment of its pathway. Arrows are two-way because the pipeline did not curate directions.

1. O3-acetyl-L-serine:hydrogen-sulfide 2-amino-2-carboxyethyltransferase (MNXR30965_i), EC 2.5.1.47, 2.5.1.49, 2.5.1.65, 4.2.99.8
   acetate + L-cysteine zwitterion <=> O-acetyl-L-serine zwitterion + hydrogen sulfide  (intracellular)
   Genes: Fisuc_0494 or Fisuc_1072 or Fisuc_1080

2. acetyl-CoA:L-serine O-acetyltransferase (MNXR4808_i), EC 2.3.1.30
   CoA + O-acetyl-L-serine zwitterion <=> acetyl-CoA(4-) + L-serine  (intracellular)
   Genes: Fisuc_0173 or Fisuc_0422

3. adenosine 3',5'-bisphosphate,sulfite:oxidized-thioredoxin oxidoreductase (3'-phosphoadenosine-5'-phosphosulfate -forming) (MNXR4102_i), EC 1.8.4.8
   H(+) + thioredoxin disulfide + adenosine 3',5'-bisphosphate + HSO(3)(-) <=> thioredoxin + 3'-phosphoadenosine-5'-phosphosulfate  (intracellular)
   Genes: Fisuc_1665

4. AMP,sulfite:acceptor oxidoreductase (adenosine-5'-phosphosulfate-forming) (MNXR60852_i), EC 1.8.99.2
   H(+) + AMP + HSO(3)(-) + FAD <=> adenosine 5'-phosphosulfate + FADH2  (intracellular)
   Genes: Fisuc_0144 or Fisuc_0145

5. ATP:sulfate adenylyltransferase (MNXR4764_i), EC 2.7.7.4
   H(+) + ATP + sulfate <=> diphosphate(3-) + adenosine 5'-phosphosulfate  (intracellular)
   Genes: Fisuc_0146 or Fisuc_0147

6. ADP:sulfate adenylyltransferase (MNXR4859_i), EC 2.7.7.5
   H(+) + sulfate + ADP <=> adenosine 5'-phosphosulfate + phosphate  (intracellular)
   Genes: Fisuc_0146 or Fisuc_0147

7. Adenylylsulfate sulfohydrolase (MNXR5457_i), EC 3.6.2.1
   H2O + adenosine 5'-phosphosulfate <=> 2 H(+) + AMP + sulfate  (intracellular)
   Genes: Fisuc_0146 or Fisuc_0147

Genes: Fisuc_0146, Fisuc_0147, Fisuc_0494, Fisuc_1072, Fisuc_1080, Fisuc_0173, Fisuc_0422, Fisuc_1665, Fisuc_0144, Fisuc_0145